Gut microbiome atlas model msp_0106: Fatty Acid Degradation
Organism: Clostridiales bacterium UBA7273 / Firmicutes bacterium CAG:240 (metagenomic species pangenome msp_0106)
11 reactions.
The model file names no subsystems; reactions are grouped by the subsystem or pathway that their identifiers have in BiGG, VMH, KEGG or MetaCyc, so a group may be only a fragment of its pathway.

1. Palmitoyl-CoA:oxygen 2-oxidoreductase, EC 1.3.3.6, 1.3.99.3, 1.3.99.13, 1.3.99.-
   FADH2 + (2E)-Hexadecenoyl-CoA → FAD + Palmitoyl-CoA  (cytosol)

2. (S)-3-Hydroxybutanoyl-CoA:NAD+ oxidoreductase, EC 1.1.1.35, 1.1.1.211
   NADH + H+ + Acetoacetyl-CoA → NAD + (S)-3-Hydroxybutyryl-CoA  (cytosol)

3. (S)-3-Hydroxybutanoyl-CoA hydro-lyase, EC 4.2.1.17
   (S)-3-Hydroxybutyryl-CoA ⇌ H2O + Crotonyl-CoA  (cytosol)

4. Butanoyl-CoA:oxygen 2-oxidoreductase, EC 1.3.3.6, 1.3.99.2, 1.3.99.3, 1.3.99.-
   Crotonyl-CoA + FADH2 → FAD + Butyryl-CoA  (cytosol)

5. Octanoyl-CoA:oxygen 2-oxidoreductase, EC 1.3.3.6, 1.3.99.3, 1.3.99.13, 1.3.99.-
   FADH2 + (2E)-Octenoyl-CoA → FAD + Octanoyl-CoA  (cytosol)

6. Lauroyl-CoA:(acceptor) 2,3-oxidoreductase, EC 1.3.3.6, 1.3.99.3, 1.3.99.13, 1.3.99.-
   FADH2 + (2E)-Dodecenoyl-CoA → FAD + Lauroyl-CoA  (cytosol)

7. Tetradecanoyl-CoA:(acceptor) 2,3-oxidoreductase, EC 1.3.3.6, 1.3.99.3, 1.3.99.13, 1.3.99.-
   FADH2 + (2E)-Tetradecenoyl-CoA → FAD + Myristoyl-CoA  (cytosol)

8. Hexanoyl-CoA:(acceptor) 2,3-oxidoreductase, EC 1.3.3.6, 1.3.99.2, 1.3.99.3, 1.3.99.13, 1.3.99.-
   FADH2 + (2E)-Hexenoyl-CoA → FAD + Hexanoyl-CoA  (cytosol)

9. Decanoyl-CoA:(acceptor) 2,3-oxidoreductase, EC 1.3.3.6, 1.3.99.3, 1.3.99.13, 1.3.99.-
   FADH2 + (2E)-Decenoyl-CoA → FAD + Decanoyl-CoA  (cytosol)

10. primary_alcohol:NAD+ oxidoreductase, EC 1.1.1.1, 1.1.1.71
   NADH + H+ + RCHO → NAD + 1-Alcohol  (cytosol)

11. Rubredoxin:NAD+ oxidoreductase, EC 1.18.1.1, 1.18.1.4
   NAD + Reduced rubredoxin ⇌ NADH + H+ + Oxidized rubredoxin  (cytosol)